Pathway: Biotin metabolism - Sphingopyxis sp. 113P3
KEGG pathway sphp00780
Organism: Sphingopyxis sp. 113P3 (Prokaryotes > Bacteria > Alphaproteobacteria > Sphingopyxis)
Projected from a reference pathway through KEGG orthologs, so not all of it need apply to this organism.
Class: Metabolism > Metabolism of cofactors and vitamins

Biotin (vitamin H or vitamin B7) is the essential cofactor of biotin-dependent carboxylases, such as pyruvate carboxylase and acetyl-CoA carboxylase. Mammals cannot synthesize biotin, while in bacteria, fungi, and plants it is synthesized from pimelate thioester through different pathways. In E. coli and many organisms, pimelate thioester is derived from malonyl-ACP. The pathway starts with the methylation to malonyl-ACP methyl ester, followed by the fatty acid chain elongation cycle to form pimeloyl-ACP methyl ester, which is then demethylated to form pimeloyl-ACP. Pimeloyl-ACP is converted to biotin through the final four steps in the biotin bicyclic ring assembly, which are conserved among biotin-producing organisms. In B. subtilis, biotin is derived from pimeloyl-ACP formed by oxidative cleavage of long-chain acyl-ACPs. Some bacteria synthesize biotin from pimeloyl-CoA derived from pimelate. Biotin is covalently attached to biotin-dependent carboxylase by biotin protein ligase, also known as holocarboxylase synthase in mammals, to form an active holocarboxylase. After degradation of the biotinylated carboxylase into biocytin, it is further degraded by biotinidase to release free biotin, which is recycled in holocarboxylase synthesis. Biotin is catabolized by beta-oxidation of the valeric acid side chain or oxidation of sulfur in the heterocyclic ring.

Biotin biosynthesis, pimeloyl-ACP/CoA => biotin (module M00123, complete in this genome):
Step 1: Pimeloyl-[acyl-carrier protein] => 8-Amino-7-oxononanoate. Pimeloyl-[acyl-carrier protein] + L-Alanine <=> 8-Amino-7-oxononanoate + Acyl-carrier protein + CO2 (R10124, EC 2.3.1.47). Catalysed by 8-amino-7-oxononanoate synthase: LH20_07890.
Step 2: New starting compound: Pimeloyl-CoA => 8-Amino-7-oxononanoate. Pimeloyl-CoA + L-Alanine <=> 8-Amino-7-oxononanoate + CoA + CO2 (R03210, EC 2.3.1.47). Catalysed by 8-amino-7-oxononanoate synthase: LH20_07890.
Step 3: 8-Amino-7-oxononanoate => 7,8-Diaminononanoate. S-Adenosyl-L-methionine + 8-Amino-7-oxononanoate <=> S-Adenosyl-4-methylthio-2-oxobutanoate + 7,8-Diaminononanoate (R03231, EC 2.6.1.62). Catalysed by adenosylmethionine---8-amino-7-oxononanoate aminotransferase: LH20_07880.
Step 4: 7,8-Diaminononanoate => Dethiobiotin. ATP + 7,8-Diaminononanoate + CO2 <=> ADP + Orthophosphate + Dethiobiotin (R03182, EC 6.3.3.3). Catalysed by dethiobiotin synthetase: LH20_07885.
Step 5: Dethiobiotin => Biotin. Dethiobiotin + Sulfur donor + 2 S-Adenosyl-L-methionine + 2 e- + 2 H+ <=> Biotin + 2 L-Methionine + 2 5'-Deoxyadenosine (R01078, EC 2.8.1.6). Catalysed by biotin synthase: LH20_11725.

Pimeloyl-ACP biosynthesis, BioC-BioH pathway, malonyl-ACP => pimeloyl-ACP (module M00572, partly present):
Step 1: Malonyl-[acyl-carrier protein] => Malonyl-[acp] methyl ester. Reaction R09543. No gene is listed for this step.
Step 2: Malonyl-[acp] methyl ester => 3-Ketoglutaryl-[acp] methyl ester. Malonyl-[acp] methyl ester + Malonyl-[acyl-carrier protein] <=> 3-Ketoglutaryl-[acp] methyl ester + CO2 + Acyl-carrier protein (R10115, EC 2.3.1.179). Catalysed by 3-oxoacyl-[acyl-carrier-protein] synthase II: LH20_04420.
Step 3: 3-Ketoglutaryl-[acp] methyl ester => 3-Hydroxyglutaryl-[acp] methyl ester. 3-Ketoglutaryl-[acp] methyl ester + NADPH + H+ <=> 3-Hydroxyglutaryl-[acp] methyl ester + NADP+ (R10116, EC 1.1.1.100). Catalysed by 3-oxoacyl-[acyl-carrier protein] reductase: LH20_00360, LH20_02950, LH20_03895, LH20_08360, LH20_13190, LH20_13195, LH20_13205, LH20_13210, LH20_13735, LH20_14585, LH20_14790, LH20_16485.
Step 4: 3-Hydroxyglutaryl-[acp] methyl ester => Enoylglutaryl-[acp] methyl ester. 3-Hydroxyglutaryl-[acp] methyl ester <=> Enoylglutaryl-[acp] methyl ester + H2O (R10117, EC 4.2.1.59). Catalysed by 3-hydroxyacyl-[acyl-carrier-protein] dehydratase: LH20_13945.
Step 5: Enoylglutaryl-[acp] methyl ester => Glutaryl-[acp] methyl ester. Enoylglutaryl-[acp] methyl ester + NADPH + H+ <=> Glutaryl-[acp] methyl ester + NADP+ (R10118, EC 1.3.1.10). Catalysed by enoyl-[acyl-carrier protein] reductase I: LH20_02540.
Step 6: Glutaryl-[acp] methyl ester => 3-Ketopimeloyl-[acp] methyl ester. Glutaryl-[acp] methyl ester + Malonyl-[acyl-carrier protein] <=> 3-Ketopimeloyl-[acp] methyl ester + CO2 + Acyl-carrier protein (R10119, EC 2.3.1.179). Catalysed by 3-oxoacyl-[acyl-carrier-protein] synthase II: LH20_04420.
Step 7: 3-Ketopimeloyl-[acp] methyl ester => 3-Hydroxypimeloyl-[acp] methyl ester. 3-Ketopimeloyl-[acp] methyl ester + NADPH + H+ <=> 3-Hydroxypimeloyl-[acp] methyl ester + NADP+ (R10120, EC 1.1.1.100). Catalysed by 3-oxoacyl-[acyl-carrier protein] reductase: LH20_00360, LH20_02950, LH20_03895, LH20_08360, LH20_13190, LH20_13195, LH20_13205, LH20_13210, LH20_13735, LH20_14585, LH20_14790, LH20_16485.
Step 8: 3-Hydroxypimeloyl-[acp] methyl ester => Enoylpimeloyl-[acp] methyl ester. 3-Hydroxypimeloyl-[acp] methyl ester <=> Enoylpimeloyl-[acp] methyl ester + H2O (R10121, EC 4.2.1.59). Catalysed by 3-hydroxyacyl-[acyl-carrier-protein] dehydratase: LH20_13945.
Step 9: Enoylpimeloyl-[acp] methyl ester => Pimeloyl-[acyl-carrier protein] methyl ester. Enoylpimeloyl-[acp] methyl ester + NADPH + H+ <=> Pimeloyl-[acyl-carrier protein] methyl ester + NADP+ (R10122, EC 1.3.1.10). Catalysed by enoyl-[acyl-carrier protein] reductase I: LH20_02540.
Step 10: Pimeloyl-[acyl-carrier protein] methyl ester => Pimeloyl-[acyl-carrier protein]. Reaction R09725. No gene is listed for this step.

Further reactions:
- 8-Amino-7-(carboxyamino)nonanoate => Dethiobiotin. 8-Amino-7-(carboxyamino)nonanoate + ATP <=> Dethiobiotin + ADP + Orthophosphate (R12934, EC 6.3.3.3). Catalysed by dethiobiotin synthetase: LH20_07885.
- Biotin => Biotinyl-5'-AMP. ATP + Biotin <=> Diphosphate + Biotinyl-5'-AMP (R01074, EC 6.3.4.15). Catalysed by BirA family transcriptional regulator, biotin operon repressor / biotin---[acetyl-CoA-carboxylase] ligase: LH20_11460.
- Biotinyl-5'-AMP => Holo-[carboxylase]. Biotinyl-5'-AMP + Apo-[carboxylase] <=> AMP + Holo-[carboxylase] (R05145, EC 6.3.4.15). Catalysed by BirA family transcriptional regulator, biotin operon repressor / biotin---[acetyl-CoA-carboxylase] ligase: LH20_11460.

Modules complete in this genome:
- Biotin biosynthesis, pimeloyl-ACP/CoA => biotin (M00123)
